Lysine metabolism in Enterococcus faecium HM1071
Subsystem of AGORA2 Enterococcus faecium HM1071, a genome-scale metabolic model of Enterococcus faecium HM1071, version 2.01. It holds 7 reactions and 7 genes.

- L-Aspartate 4-semialdehyde + Pyruvate ⇌ 4-hydroxy-tetrahydrodipicolinate + Water + proton in the cytosol. 4-hydroxy-tetrahydrodipicolinate synthase, encoded by 1157447.3.1841.peg or 1157447.3.2764.peg.
- 4-hydroxy-tetrahydrodipicolinate + proton + Nicotinamide adenine dinucleotide - reduced ⇌ Water + Nicotinamide adenine dinucleotide + 2,3,4,5-Tetrahydrodipicolinate in the cytosol. 4-hydroxy-tetrahydrodipicolinate reductase, encoded by 1157447.3.2763.peg.
- L-glutamate + Water + proton + 2,3,4,5-Tetrahydrodipicolinate → LL-2,6-Diaminoheptanedioate + 2-Oxoglutarate in the cytosol. L,L-diaminopimelate aminotransferase (irreversible), encoded by 1157447.3.2762.peg.
- LL-2,6-Diaminoheptanedioate ⇌ meso-2,6-Diaminoheptanedioate in the cytosol. diaminopimelate epimerase (EC 5.1.1.7), encoded by SIC_RS14290. MetaNetX MNXR1432.
- 2-Oxoglutarate + N6-Acetyl-LL-2,6-diaminoheptanedioate ⇌ N Acetyl L 2 amino 6 oxopimelate + L-glutamate in the cytosol. Acetyl-L,L-diaminopimelate aminotransferase (EC 2.6.1.-), encoded by 1157447.3.2759.peg. MetaNetX MNXR36038.
- Water + N6-Acetyl-LL-2,6-diaminoheptanedioate → LL-2,6-Diaminoheptanedioate + Acetate in the cytosol. N-acetyl-L,L-diaminopimelate deacetylase irreversible, encoded by 1157447.3.2765_17.peg.
- proton + L-lysine → 1,5-Diaminopentane + Carbon dioxide in the cytosol. lysine decarboxylase (EC 4.1.1.18), no gene assigned. MetaNetX MNXR3346.